Pathway: Pantothenate and CoA biosynthesis - Gordonia sp. NB41Y
KEGG pathway gon00770
Organism: Gordonia sp. NB41Y (Prokaryotes > Bacteria > Actinomycetota > Gordonia)
Projected from a reference pathway through KEGG orthologs, so not all of it need apply to this organism.
Only part of this genome's gene assignments is listed here.
Class: Metabolism > Metabolism of cofactors and vitamins

Reactions:
* Pantetheine 4'-phosphate <=> Dephospho-CoA. ATP + Pantetheine 4'-phosphate <=> Diphosphate + Dephospho-CoA (R03035, EC 2.7.7.3). Catalysed by pantetheine-phosphate adenylyltransferase: coaD (Q9K23_02810).
* (R)-Pantoate + beta-Alanine => Pantothenate. ATP + (R)-Pantoate + beta-Alanine <=> AMP + Diphosphate + Pantothenate (R02473, EC 6.3.2.1). Catalysed by pantoate--beta-alanine ligase: panC (Q9K23_16585).
* Pantothenate => D-4'-Phosphopantothenate. ATP + Pantothenate <=> ADP + D-4'-Phosphopantothenate (R03018, EC 2.7.1.33). Catalysed by type I pantothenate kinase: coaA (Q9K23_05270).
* Pyruvate => (S)-2-Acetolactate. (S)-2-Acetolactate + CO2 <=> 2 Pyruvate (R00226, EC 2.2.1.6). Catalysed by acetolactate synthase I/III small subunit: ilvN (Q9K23_21855).
* (S)-2-Acetolactate => (R)-2,3-Dihydroxy-3-methylbutanoate. (R)-2,3-Dihydroxy-3-methylbutanoate + NADP+ <=> (S)-2-Acetolactate + NADPH + H+ (R04439, EC 1.1.1.86). Catalysed by ketol-acid reductoisomerase: ilvC (Q9K23_21860).
* (R)-2,3-Dihydroxy-3-methylbutanoate => 3-Methyl-2-oxobutanoic acid. (R)-2,3-Dihydroxy-3-methylbutanoate <=> 3-Methyl-2-oxobutanoic acid + H2O (R04441, EC 4.2.1.9). Catalysed by dihydroxy-acid dehydratase: ilvD (Q9K23_21835).
* 5,6-Dihydrouracil => 3-Ureidopropionate. 5,6-Dihydrouracil + H2O <=> 3-Ureidopropionate (R02269, EC 3.5.2.2). Catalysed by dihydropyrimidinase: hydA (Q9K23_00410).
* Pantetheine => Pantetheine 4'-phosphate. ATP + Pantetheine <=> ADP + Pantetheine 4'-phosphate (R02971, EC 2.7.1.33). Catalysed by type I pantothenate kinase: coaA.
* N-((R)-Pantothenoyl)-L-cysteine => (R)-4'-Phosphopantothenoyl-L-cysteine. ATP + N-((R)-Pantothenoyl)-L-cysteine <=> ADP + (R)-4'-Phosphopantothenoyl-L-cysteine (R04391, EC 2.7.1.33). Catalysed by type I pantothenate kinase: coaA.
